Lipopolysaccharide biosynthesis in an organism or community that the file does not name
Subsystem of unknown_taxon_SEED_model (freiburgermsu/CommScores), a genome-scale metabolic model of an organism or community that the file does not name. It holds 19 reactions and 30 genes.
The model file names no subsystems; reactions are grouped by the subsystem or pathway that their identifiers have in BiGG, VMH, KEGG or MetaCyc, so a group may be only a fragment of its pathway.

reaction | equation | compartment | EC | gene rule | PMID
rxn02331_c0: phosphoenolpyruvate D arabinose 5 phosphate C 1 carboxyvinyltransferase phosphate hydrolysing 2 carboxy 2 oxoethyl forming | H2O + Phosphoenolpyruvate + D-Arabinose5-phosphate -> Phosphate + 3-Deoxy-D-manno-octulosonate8-phosphate | cytosol | 2.5.1.55, 4.1.2.16 | EL_S16_assembly.RAST.CDS.829 or EL_S16_assembly.RAST.CDS.829_mRNA | -
rxn02404_c0: 3-Deoxy-D-manno-octulosonate-8-phosphate 8-phosphohydrolase | H2O + 3-Deoxy-D-manno-octulosonate8-phosphate -> Phosphate + KDO | cytosol | 3.1.3.45 | EL_S16_assembly.RAST.CDS.2236 or EL_S16_assembly.RAST.CDS.2236_mRNA | -
rxn02405_c0: CTP:3-deoxy-D-manno-octulosonate cytidylyltransferase | CTP + KDO -> PPi + H+ + CMP-KDO | cytosol | 2.7.7.38 | EL_S16_assembly.RAST.CDS.462 or EL_S16_assembly.RAST.CDS.462_mRNA | -
rxn03439_c0: CMP 3 deoxy D manno oct 2 ulosonate KDO lipid IVA 3 deoxy D manno oct 2 ulosonate transferase | CMP-KDO + KDO-lipid IV(A) <-> CMP + H+ + kdo2-lipid iva | cytosol | 2.4.99.13 | EL_S16_assembly.RAST.CDS.2382 | -
rxn06865_c0: Endotoxin Synthesis (lauroyl transferase) | kdo2-lipid iva + Dodecanoyl-ACP -> Lauroyl-KDO2-lipid IV(A) + ACP | cytosol | 2.3.1.-, 2.3.1.241 | (EL_S16_assembly.RAST.CDS.661 or EL_S16_assembly.RAST.CDS.661_mRNA) or EL_S16_assembly.RAST.CDS.661 | -
rxn06848_c0: Endotoxin Synthesis (myristoyl transferase) | Lauroyl-KDO2-lipid IV(A) + Myristoyl-ACP -> kdo2-lipid a + ACP | cytosol | 2.3.1.- | EL_S16_assembly.RAST.CDS.58 or EL_S16_assembly.RAST.CDS.58_mRNA | -
rxn03182_c0: CMP 3 deoxy D manno oct 2 ulosonate lipid IVA 3 deoxy D manno oct 2 ulosonate transferase | CMP-KDO + Lipid IV(A) <-> CMP + H+ + KDO-lipid IV(A) | cytosol | 2.4.99.12 | EL_S16_assembly.RAST.CDS.2382 | -
rxn03917_c0: D glycero beta D manno heptose 7 phosphate aldose ketose isomerase | Sedoheptulose7-phosphate <-> D-Glycero-D-manno-heptose7-phosphate | cytosol | 5.3.1.28 | EL_S16_assembly.RAST.CDS.4011 or EL_S16_assembly.RAST.CDS.4011_mRNA | -
rxn03918_c0: ATP D glycero beta D manno heptose 7 phosphate 1 phosphotransferase | ATP + D-Glycero-D-manno-heptose7-phosphate -> ADP + H+ + D-Glycero-D-manno-heptose1-7-bisphosphate | cytosol | 2.7.1.167 | EL_S16_assembly.RAST.CDS.2090 or EL_S16_assembly.RAST.CDS.2090 | -
rxn03919_c0: D glycero beta D manno heptose 1 7 bisphosphate 7 phosphohydrolase | H2O + D-Glycero-D-manno-heptose1-7-bisphosphate -> Phosphate + D-Glycero-D-manno-heptose1-phosphate | cytosol | 3.1.3.82 | EL_S16_assembly.RAST.CDS.2083 or EL_S16_assembly.RAST.CDS.2083_mRNA | -
rxn03916_c0: ATP D glycero beta D manno heptose 1 phosphate adenylyltransferase | ATP + D-Glycero-D-manno-heptose1-phosphate -> PPi + ADP-D-glycero-D-manno-heptose | cytosol | 2.7.7.70 | EL_S16_assembly.RAST.CDS.2090 or EL_S16_assembly.RAST.CDS.2090 | -
rxn03511_c0: ADP-D-glycero-D-manno-heptose 6-epimerase | ADP-D-glycero-D-manno-heptose <-> ADP-L-glycero-D-manno-heptose | cytosol | 5.1.3.20 | EL_S16_assembly.RAST.CDS.2396 or EL_S16_assembly.RAST.CDS.2396_mRNA | -
rxn06729_c0: 3 Hydroxytetradecanoly acyl carrier protein UDP N acetyl glucosamine 3 O 3 hydroxytetradecanoyltransferase | UDP-N-acetylglucosamine + H+ + HMA -> UDP-3-O-(beta-hydroxymyristoyl)-N-acetylglucosamine + ACP | cytosol | 2.3.1.129 | (EL_S16_assembly.RAST.CDS.2063 or EL_S16_assembly.RAST.CDS.2063_mRNA) and (EL_S16_assembly.RAST.CDS.702 or EL_S16_assembly.RAST.CDS.702_mRNA) | -
rxn03146_c0: UDP 3 O 3R 3 hydroxymyristoyl N acetylglucosamine amidohydrolase | H2O + UDP-3-O-(beta-hydroxymyristoyl)-N-acetylglucosamine <-> Acetate + UDP-3-O-(beta-hydroxymyristoyl)-D-glucosamine | cytosol | 3.5.1.108 | EL_S16_assembly.RAST.CDS.1977 | -
rxn06723_c0: 3R 3 hydroxymyristoyl acyl carrier protein UDP 3 O 3R 3 hydroxymyristoyl alpha D glucosamine N acetyltransferase | UDP-3-O-(beta-hydroxymyristoyl)-D-glucosamine + HMA -> UDP-2,3-bis(3-hydroxytetradecanoyl)glucosamine + ACP | cytosol | 2.3.1.191 | EL_S16_assembly.RAST.CDS.2061 | -
rxn03159_c0: UDP 2 3 bis3 hydroxytetradecanoylglucosamine 2 3 bis 3 hydroxytetradecanoyl alpha D glucosaminyl 1 phosphate 2 3 bis3 hydroxytetradecanoyl glucosaminyltransferase | UDP-2,3-bis(3-hydroxytetradecanoyl)glucosamine + Lipid X <-> UDP + Lipid A disaccharide | cytosol | 2.4.1.182 | EL_S16_assembly.RAST.CDS.2064 or EL_S16_assembly.RAST.CDS.2064_mRNA | -
rxn03181_c0: ATP 2 3 2 3 tetrakis3 hydroxytetradecanoyl D glucosaminyl beta D 1 6 glucosaminyl alpha phosphate 4 O phosphotransferase | ATP + Lipid A disaccharide -> ADP + H+ + Lipid IV(A) | cytosol | 2.7.1.130 | EL_S16_assembly.RAST.CDS.465 or EL_S16_assembly.RAST.CDS.465_mRNA | -
rxn03130_c0: UDP 2 3 bis3R 3 hydroxymyristoyl alpha D glucosamine 2 3 bis3R 3 hydroxymyristoyl beta D glucosaminyl 1 phosphate phosphohydrolase | H2O + UDP-2,3-bis(3-hydroxytetradecanoyl)glucosamine -> 2 H+ + UMP + Lipid X | cytosol | 3.6.1.54 | EL_S16_assembly.RAST.CDS.4102 or EL_S16_assembly.RAST.CDS.4102_mRNA | -
rxn16611_c0: D-glycero-alpha-D-manno-heptose 7-phosphate aldose-ketose-isomerase | Sedoheptulose7-phosphate <-> (5R)-5-[(1R)-1-hydroxy-2-(phosphonatooxy)ethyl]-alpha-D-lyxopyranose | cytosol | 5.3.1.28 | EL_S16_assembly.RAST.CDS.4011 or EL_S16_assembly.RAST.CDS.4011_mRNA | -

Genes: EL_S16_assembly.RAST.CDS.465, EL_S16_assembly.RAST.CDS.465_mRNA, EL_S16_assembly.RAST.CDS.829, EL_S16_assembly.RAST.CDS.829_mRNA, EL_S16_assembly.RAST.CDS.2090, EL_S16_assembly.RAST.CDS.2236, EL_S16_assembly.RAST.CDS.2236_mRNA, EL_S16_assembly.RAST.CDS.2083, EL_S16_assembly.RAST.CDS.2083_mRNA, EL_S16_assembly.RAST.CDS.2064, EL_S16_assembly.RAST.CDS.2064_mRNA, EL_S16_assembly.RAST.CDS.58, EL_S16_assembly.RAST.CDS.58_mRNA, EL_S16_assembly.RAST.CDS.2061, EL_S16_assembly.RAST.CDS.4011, EL_S16_assembly.RAST.CDS.4011_mRNA, EL_S16_assembly.RAST.CDS.1977, EL_S16_assembly.RAST.CDS.462, EL_S16_assembly.RAST.CDS.462_mRNA, EL_S16_assembly.RAST.CDS.661, EL_S16_assembly.RAST.CDS.661_mRNA, EL_S16_assembly.RAST.CDS.2382, EL_S16_assembly.RAST.CDS.2063, EL_S16_assembly.RAST.CDS.2063_mRNA, EL_S16_assembly.RAST.CDS.702, EL_S16_assembly.RAST.CDS.702_mRNA, EL_S16_assembly.RAST.CDS.4102, EL_S16_assembly.RAST.CDS.4102_mRNA, EL_S16_assembly.RAST.CDS.2396, EL_S16_assembly.RAST.CDS.2396_mRNA